One subsystem of Arabidopsis_thaliana_SEED_model (dengxiao01/model_contorl), a genome-scale metabolic model of Arabidopsis thaliana: 5 reactions and 9 genes.
The model file names no subsystems; reactions are grouped by the subsystem or pathway that their identifiers have in BiGG, VMH, KEGG or MetaCyc, so a group may be only a fragment of its pathway.

- H2O + PPi ⇌ 2 Phosphate + H+ in the cytosol_0. diphosphate phosphohydrolase (EC 3.6.1.1), encoded by (PPa4 [AT3G53620.1] or PPa1 [AT1G01050.1] or PPa5 [AT4G01480.1] or PPa3 [AT2G46860.1] or PPa2 [AT2G18230.1] or PPa6 [AT5G09650.1]) or (VHP2;2 [AT1G16780.1] or VP2 [AT1G78920.1] or AVP1 [AT1G15690.1]).
- H2O + PPi ⇌ 2 Phosphate + H+ in the stroma_0. diphosphate phosphohydrolase d0 (EC 3.6.1.1), encoded by PPa4 [AT3G53620.1] or PPa1 [AT1G01050.1] or PPa5 [AT4G01480.1] or PPa3 [AT2G46860.1] or PPa2 [AT2G18230.1] or PPa6 [AT5G09650.1].
- H2O + PPi ⇌ 2 Phosphate + H+ in the Golgi_0. diphosphate phosphohydrolase g0 (EC 3.6.1.1), encoded by VHP2;2 [AT1G16780.1] or VP2 [AT1G78920.1] or AVP1 [AT1G15690.1].
- H2O + PPi ⇌ 2 Phosphate + H+ in the vacuole_0. diphosphate phosphohydrolase v0 (EC 3.6.1.1), encoded by VHP2;2 [AT1G16780.1] or VP2 [AT1G78920.1] or AVP1 [AT1G15690.1].
- H2O + PPi ⇌ 2 Phosphate + H+ in the cell_Wall_0. diphosphate phosphohydrolase w0 (EC 3.6.1.1), encoded by VHP2;2 [AT1G16780.1] or VP2 [AT1G78920.1] or AVP1 [AT1G15690.1].

Subsystem: (aminomethyl)phosphonate degradation